Cardiolipin Biosynthesis CL(a-13:0/i-12:0/i-17:0/i-14:0)[rac] (PW445420)

Organism: Mus musculus
Category: Metabolic
Propagated by homology from PW381621

Summary:
Cardiolipin (CL) is an important component of the inner mitochondrial membrane where it constitutes about 20% of the total lipid composition. It is essential for the optimal function of numerous enzymes that are involved in mitochondrial energy metabolism (Wikipedia). Cardiolipin biosynthesis occurs mainly in the mitochondria, but there also exists an alternative synthesis route for CDP-diacylglycerol that takes place in the endoplasmic reticulum. This second route may supplement this pathway. All membrane-localized enzymes are coloured dark green in the image. First, dihydroxyacetone phosphate (or glycerone phosphate) from glycolysis is used by the cytosolic enzyme glycerol-3-phosphate dehydrogenase [NAD(+)] to synthesize sn-glycerol 3-phosphate. Second, the mitochondrial outer membrane enzyme glycerol-3-phosphate acyltransferase esterifies an acyl-group to the sn-1 position of sn-glycerol 3-phosphate to form 1-acyl-sn-glycerol 3-phosphate (lysophosphatidic acid or LPA). Third, the enzyme 1-acyl-sn-glycerol-3-phosphate acyltransferase converts LPA into phosphatidic acid (PA or 1,2-diacyl-sn-glycerol 3-phosphate) by esterifying an acyl-group to the sn-2 position of the glycerol backbone. PA is then transferred to the inner mitochondrial membrane to continue cardiolipin synthesis. Fourth, magnesium-dependent phosphatidate cytidylyltransferase catalyzes the conversion of PA into CDP-diacylglycerol. Fifth, CDP-diacylglycerol--glycerol-3-phosphate 3-phosphatidyltransferase synthesizes phosphatidylglycerophosphate (PGP). Sixth, phosphatidylglycerophosphatase and protein-tyrosine phosphatase dephosphorylates PGP to form phosphatidylglycerol (PG). Last, cardiolipin synthase catalyzes the synthesis of cardiolipin by transferring a phosphatidyl group from a second CDP-diacylglycerol to PG. It requires a divalent metal cation cofactor.

Reactions among these elements:
1. Dihydroxyacetone phosphate + NADH => Glycerol 3-phosphate + NAD; catalyst: Glycerol-3-phosphate dehydrogenase [NAD(+)], cytoplasmic (Gpd1)
2. Anteisotridecanoyl-CoA + Glycerol 3-phosphate => Coenzyme A + LysoPA(a-13:0/0:0); catalyst: Glycerol-3-phosphate acyltransferase
3. LysoPA(a-13:0/0:0) + Isododecanoyl-CoA => PA(a-13:0/i-12:0) + Coenzyme A; catalyst: 1-Acyl-sn-glycerol-3-phosphate acyltransferase epsilon
4. Cytidine triphosphate + PA(a-13:0/i-12:0) => Pyrophosphate + CDP-DG(a-13:0/i-12:0); catalyst: Phosphatidate cytidylyltransferase 2
5. CDP-DG(a-13:0/i-12:0) + Glycerol 3-phosphate => PGP(a-13:0/i-12:0) + Cytidine monophosphate; catalyst: CDP-diacylglycerol--glycerol-3-phosphate 3-phosphatidyltransferase, mitochondrial

Proteins:
Glycerol-3-phosphate dehydrogenase [NAD(+)], cytoplasmic (Gpd1, P13707); Glycerol-3-phosphate dehydrogenase [NAD(+)], cytoplasmic (Gpd1, Q5DTS5); 1-Acyl-sn-glycerol-3-phosphate acyltransferase epsilon (Agpat5, Q9D1E8); 1-acyl-sn-glycerol-3-phosphate acyltransferase epsilon (Agpat5, Q8CGN6); Phosphatidate cytidylyltransferase 2 (Cds2, Q99L43); Phosphatidate cytidylyltransferase 2 (Cds2, Q6NSU1); CDP-diacylglycerol--glycerol-3-phosphate 3-phosphatidyltransferase, mitochondrial (Pgs1, Q8BHF7); CDP-diacylglycerol--glycerol-3-phosphate 3-phosphatidyltransferase, mitochondrial (Pgs1, Q8R4R7); Phosphatidylglycerophosphatase and protein-tyrosine phosphatase 1 (Ptpmt1, Q66GT5); Phosphatidylglycerophosphatase and protein-tyrosine phosphatase 1 (Ptpmt1, Q9D622); Glycerol-3-phosphate acyltransferase; Cardiolipin synthase

Genes in the diagram:
Gpam, Crls1

Metabolites:
Anteisotridecanoyl-CoA; CDP-DG(a-13:0/i-12:0); CDP-DG(i-17:0/i-14:0); Coenzyme A; Cytidine monophosphate; Cytidine triphosphate; Dihydroxyacetone phosphate; Glycerol 3-phosphate; Hydrogen Ion; Isododecanoyl-CoA; LysoPA(a-13:0/0:0); NAD; NADH; PA(a-13:0/i-12:0); PG(16:0/16:0); PGP(a-13:0/i-12:0); Phosphate; Pyrophosphate; Water